Pathway: Carbon fixation pathways in prokaryotes - Glaesserella parasuis ZJ0906
KEGG pathway hpaz00720
Organism: Glaesserella parasuis ZJ0906 (Prokaryotes > Bacteria > other Gammaproteobacteria > Glaesserella)
The steps and any description are KEGG's general ones. This genome's genes are matched to them by orthology.
Class: Metabolism > Energy metabolism

[Phosphate acetyltransferase-acetate kinase pathway, acetyl-CoA => acetate (module M00579, complete in this genome)]
1. Acetyl-CoA <=> Acetyl phosphate. Acetyl-CoA + Orthophosphate <=> CoA + Acetyl phosphate (R00230, EC 2.3.1.8). Catalysed by phosphate acetyltransferase: K756_04460.
2. Acetyl phosphate <=> Acetate. ATP + Acetate <=> ADP + Acetyl phosphate (R00315, EC 2.7.2.1). Catalysed by acetate kinase: K756_04465.

[Reductive citrate cycle (Arnon-Buchanan cycle) (module M00173, partly present)]
1. Acetyl-CoA => Pyruvate. Reaction R01196 or R10866. No gene is listed for this step.
2. Pyruvate => Phosphoenolpyruvate. Reaction R00199 or R00206. No gene is listed for this step.
3. Phosphoenolpyruvate => Oxaloacetate. Orthophosphate + Oxaloacetate <=> H2O + Phosphoenolpyruvate + CO2 (R00345, EC 4.1.1.31). Catalysed by phosphoenolpyruvate carboxylase: K756_04740.
4. Oxaloacetate => (S)-Malate. (S)-Malate + NAD+ <=> Oxaloacetate + NADH + H+ (R00342, EC 1.1.1.37). Catalysed by malate dehydrogenase: K756_02245.
5. (S)-Malate <=> Fumarate. (S)-Malate <=> Fumarate + H2O (R01082, EC 4.2.1.2). Catalysed by fumarate hydratase, class II: fumC (K756_10950).
6. Fumarate <=> Succinate. Quinone + Succinate <=> Hydroquinone + Fumarate (R02164, EC 1.3.5.1). Catalysed by succinate dehydrogenase flavoprotein subunit: K756_07135; succinate dehydrogenase iron-sulfur subunit: K756_07130; succinate dehydrogenase subunit C: K756_07125; succinate dehydrogenase subunit D: K756_07120.
7. Succinate => Succinyl-CoA. ATP + Succinate + CoA <=> ADP + Orthophosphate + Succinyl-CoA (R00405, EC 6.2.1.5). Catalysed by succinyl-CoA synthetase alpha subunit: K756_05855; succinyl-CoA synthetase beta subunit: sucC (K756_05850).
8. Succinyl-CoA => 2-Oxoglutarate. Reaction R01197. No gene is listed for this step.
9. 2-Oxoglutarate => Isocitrate. Isocitrate + NADP+ <=> 2-Oxoglutarate + CO2 + NADPH + H+ (R00267, EC 1.1.1.42). Catalysed by isocitrate dehydrogenase: K756_07300.
10. Isocitrate => cis-Aconitate. Isocitrate <=> cis-Aconitate + H2O (R01900, EC 4.2.1.3). Catalysed by aconitate hydratase 2 / 2-methylisocitrate dehydratase: K756_07295.
11. cis-Aconitate => Citrate. Citrate <=> cis-Aconitate + H2O (R01325, EC 4.2.1.3). Catalysed by aconitate hydratase 2 / 2-methylisocitrate dehydratase: K756_07295.
12. Citrate => (3S)-Citryl-CoA. Reaction R01322. No gene is listed for this step.
13. (3S)-Citryl-CoA => Oxaloacetate + Acetyl-CoA. Reaction R00354. No gene is listed for this step.

[Further reactions]
* Acetyl-CoA => Malonyl-CoA. ATP + Acetyl-CoA + HCO3- <=> ADP + Orthophosphate + Malonyl-CoA (R00742, EC 6.4.1.2). Catalysed by acetyl-CoA carboxylase, biotin carboxylase subunit: K756_00225; acetyl-CoA carboxylase carboxyl transferase subunit alpha: K756_08550; acetyl-CoA carboxylase carboxyl transferase subunit beta: K756_04430; acetyl-CoA carboxylase biotin carboxyl carrier protein: K756_00220.
* 10-Formyltetrahydrofolate => 5,10-Methenyltetrahydrofolate. 5,10-Methenyltetrahydrofolate + H2O <=> 10-Formyltetrahydrofolate + H+ (R01655, EC 3.5.4.9). Catalysed by methylenetetrahydrofolate dehydrogenase (NADP+) / methenyltetrahydrofolate cyclohydrolase: K756_01005.
* 5,10-Methenyltetrahydrofolate => 5,10-Methylenetetrahydrofolate. 5,10-Methylenetetrahydrofolate + NADP+ <=> 5,10-Methenyltetrahydrofolate + NADPH (R01220, EC 1.5.1.5). Catalysed by methylenetetrahydrofolate dehydrogenase (NADP+) / methenyltetrahydrofolate cyclohydrolase: K756_01005.
* 5,10-Methylenetetrahydrofolate => 5-Methyltetrahydrofolate. 5-Methyltetrahydrofolate + NAD+ <=> 5,10-Methylenetetrahydrofolate + NADH + H+ (R07168, EC 1.5.1.54). Catalysed by methylenetetrahydrofolate reductase (NADH): K756_07305.

[Modules complete in this genome]
* Phosphate acetyltransferase-acetate kinase pathway, acetyl-CoA => acetate (M00579)
